One subsystem of Path2Models BMID000000142168, a genome-scale metabolic model of Helicobacter pylori (strain Lithuania75): 16 reactions and 11 genes.
The model assigns no subsystems; reactions are grouped by the KEGG pathway of their KEGG reaction, so a group may be only a fragment of its pathway. Arrows are two-way because the pipeline did not curate directions.

1. Acetyl-CoA:acetyl-CoA C-acetyltransferase, EC 2.3.1.16, 2.3.1.9
   CoA + acetoacetyl-CoA(4-) <=> 2 acetyl-CoA(4-)  (intracellular)
   Genes: HPLT_03445

2. 1-Deoxy-D-xylulose-5-phosphate pyruvate-lyase (carboxylating), EC 2.2.1.7
   H(+) + pyruvate + D-glyceraldehyde 3-phosphate <=> CO(2) + 1-deoxy-D-xylulose 5-phosphate(2-)  (intracellular)
   Genes: HPLT_01800

3. 1-Deoxy-D-xylulose-5-phosphate isomeroreductase, EC 1.1.1.267
   H(+) + NADPH + 1-deoxy-D-xylulose 5-phosphate(2-) <=> 2-C-methyl-D-erythritol 4-phosphate(2-) + NADP(+)  (intracellular)
   Genes: HPLT_01130

4. CTP: 2-C-Methyl-D-erythritol 4-phosphate cytidylyltransferase, EC 2.7.7.60
   H(+) + diphosphate(3-) + 4-CDP-2-C-methyl-D-erythritol(2-) <=> H(+) + 2-C-methyl-D-erythritol 4-phosphate(2-) + CTP(3-)  (intracellular)
   Genes: HPLT_02200

5. dimethyallyl diphosphate:NADP+ oxidoreductase, EC 1.17.1.2
   Dimethylallyl diphosphate + H2O + NADP(+) <=> H(+) + NADPH + 1-hydroxy-2-methyl-2-(E)-butenyl 4-diphosphate  (intracellular)
   Genes: HPLT_05215

6. (E)-4-hydroxy-3-methylbut-2-en-1-yl-diphosphate:oxidized ferredoxin oxidoreductase (hydrating), EC 1.17.7.1
   H(+) + 2-C-methyl-D-erythritol 2,4-cyclic diphosphate(2-) + 2 reduced ferredoxin <=> 2 oxidized ferredoxin + H2O + 1-hydroxy-2-methyl-2-(E)-butenyl 4-diphosphate  (intracellular)
   Genes: HPLT_03115

7. R08210, EC 1.17.1.2
   Dimethylallyl diphosphate + H2O + NAD(+) <=> H(+) + NADH(2-) + 1-hydroxy-2-methyl-2-(E)-butenyl 4-diphosphate  (intracellular)
   Genes: HPLT_05215

8. isopentenyl-diphosphate:NAD(P)+ oxidoreductase, EC 1.17.1.2
   H2O + NADP(+) + Isopentenyl diphosphate <=> H(+) + NADPH + 1-hydroxy-2-methyl-2-(E)-butenyl 4-diphosphate  (intracellular)
   Genes: HPLT_05215

9. isopentenyl-diphosphate:NAD+ oxidoreductase, EC 1.17.1.2
   H2O + NAD(+) + Isopentenyl diphosphate <=> H(+) + NADH(2-) + 1-hydroxy-2-methyl-2-(E)-butenyl 4-diphosphate  (intracellular)
   Genes: HPLT_05215

10. ATP:4-(Cytidine 5'-diphospho)-2-C-methyl-D-erythritol 2-phosphotransferase, EC 2.7.1.148
   H(+) + 4-CDP-2-C-methyl-D-erythritol 2-phosphate + ADP <=> 4-CDP-2-C-methyl-D-erythritol(2-) + ATP  (intracellular)
   Genes: HPLT_07150

11. 2-Phospho-4-(cytidine 5'-diphospho)-2-C-methyl-D-erythritol CMP-lyase (cyclizing), EC 4.6.1.12
   4-CDP-2-C-methyl-D-erythritol 2-phosphate <=> 2-C-methyl-D-erythritol 2,4-cyclic diphosphate(2-) + CMP  (intracellular)
   Genes: HPLT_02200

12. GPPSYN-RXN, EC 2.5.1.1, 2.5.1.10, 2.5.1.29
   Dimethylallyl diphosphate + Isopentenyl diphosphate <=> Geranyl diphosphate + diphosphate(3-)  (intracellular)
   Genes: HPLT_04720

13. Geranyl-diphosphate:isopentenyl-diphosphate geranyltrans-transferase, EC 2.5.1.1, 2.5.1.10, 2.5.1.29
   Geranyl diphosphate + Isopentenyl diphosphate <=> diphosphate(3-) + Farnesyl diphosphate  (intracellular)
   Genes: HPLT_04720

14. (2E,6E)-farnesyl-diphosphate:isopentenyl-diphosphate cistransferase (adding 8 isopentenyl units), EC 2.5.1.31
   Farnesyl diphosphate + 8 Isopentenyl diphosphate <=> 8 diphosphate(3-) + Undecaprenyl diphosphate  (intracellular)
   Genes: HPLT_06110

15. (2E,6E)-farnesyl-diphosphate:isopentenyl-diphosphate farnesyltranstransferase (adding 5 isopentenyl units), EC 2.5.1.90
   Farnesyl diphosphate + 5 Isopentenyl diphosphate <=> 5 diphosphate(3-) + all-trans-Octaprenyl diphosphate  (intracellular)
   Genes: HPLT_01250

16. CAAX protease, EC 3.4.22.-, 3.4.24.84
   H2O + S-Farnesyl protein <=> a peptide + Protein C-terminal S-farnesyl-L-cysteine  (intracellular)
   Genes: HPLT_05305

Subsystem: Terpenoid backbone biosynthesis